# Cardiolipin Biosynthesis CL(i-13:0/21:0/24:0/i-24:0) (SMP0339284)

Organism: Mus musculus
Category: Metabolite Pathway / Metabolic

## Description
Cardiolipin (CL) is an important component of the inner mitochondrial membrane where it constitutes about 20% of the total lipid composition. It is essential for the optimal function of numerous enzymes that are involved in mitochondrial energy metabolism (Wikipedia). Cardiolipin biosynthesis occurs mainly in the mitochondria, but there also exists an alternative synthesis route for CDP-diacylglycerol that takes place in the endoplasmic reticulum. This second route may supplement this pathway. All membrane-localized enzymes are coloured dark green in the image. First, dihydroxyacetone phosphate (or glycerone phosphate) from glycolysis is used by the cytosolic enzyme glycerol-3-phosphate dehydrogenase [NAD(+)] to synthesize sn-glycerol 3-phosphate. Second, the mitochondrial outer membrane enzyme glycerol-3-phosphate acyltransferase esterifies an acyl-group to the sn-1 position of sn-glycerol 3-phosphate to form 1-acyl-sn-glycerol 3-phosphate (lysophosphatidic acid or LPA). Third, the enzyme 1-acyl-sn-glycerol-3-phosphate acyltransferase converts LPA into phosphatidic acid (PA or 1,2-diacyl-sn-glycerol 3-phosphate) by esterifying an acyl-group to the sn-2 position of the glycerol backbone. PA is then transferred to the inner mitochondrial membrane to continue cardiolipin synthesis. Fourth, magnesium-dependent phosphatidate cytidylyltransferase catalyzes the conversion of PA into CDP-diacylglycerol. Fifth, CDP-diacylglycerol--glycerol-3-phosphate 3-phosphatidyltransferase synthesizes phosphatidylglycerophosphate (PGP). Sixth, phosphatidylglycerophosphatase and protein-tyrosine phosphatase dephosphorylates PGP to form phosphatidylglycerol (PG). Last, cardiolipin synthase catalyzes the synthesis of cardiolipin by transferring a phosphatidyl group from a second CDP-diacylglycerol to PG. It requires a divalent metal cation cofactor.

## References
PMID 3027100, PMID 3755721, PMID 3015943, PMID 1721057, PMID 16682971, PMID 16141072